One subsystem of 1A01 (sirno/niche_expansion_data), a genome-scale metabolic model of an organism or community that the file does not name: 23 reactions and 30 genes.
The model file names no subsystems; reactions are grouped by the subsystem or pathway that their identifiers have in BiGG, VMH, KEGG or MetaCyc, so a group may be only a fragment of its pathway.

- D-Glycerate 2-phosphate <=> H2O + Phosphoenolpyruvate in the cytosol. Enolase (EC 4.2.1.11), encoded by SEED_fig_666_1450_peg_2030.
- ADP + H+ + Phosphoenolpyruvate => ATP + Pyruvate in the cytosol. Pyruvate kinase (EC 2.7.1.40), encoded by SEED_fig_666_1450_peg_1572 or SEED_fig_666_1450_peg_2544 or SEED_fig_666_1450_peg_2554.
- CoA + NAD+ + Pyruvate => Acetyl-CoA + CO2 + NADH in the cytosol. Pyruvate dehydrogenase (EC 2.3.1.12), encoded by (SEED_fig_666_1450_peg_2077 and SEED_fig_666_1450_peg_2079) or (SEED_fig_666_1450_peg_2077 and SEED_fig_666_1450_peg_2078 and SEED_fig_666_1450_peg_2079).
- CoA + Pyruvate + 2 Oxidized ferredoxin => Acetyl-CoA + CO2 + H+ + 2 Reduced ferredoxin in the cytosol. Pyruvate-ferredoxin oxidoreductase (EC 1.2.7.1, 1.2.7.11), no gene assigned.
- ATP + H2O + Pyruvate => AMP + 2 H+ + Phosphoenolpyruvate + Phosphate in the cytosol. Phosphoenolpyruvate synthase (EC 2.7.9.2), encoded by SEED_fig_666_1450_peg_4676.
- Beta D glucose 6 phosphate <=> D-Fructose 6-phosphate in the cytosol. Glucose 6 phosphate isomerase (EC 5.3.1.9), no gene assigned.
- ATP + D-Fructose 6-phosphate => ADP + D-Fructose 1,6-bisphosphate + H+ in the cytosol. Phosphofructokinase (EC 2.7.1.11), encoded by SEED_fig_666_1450_peg_62.
- D-Fructose 1,6-bisphosphate <=> Dihydroxyacetone phosphate + Glyceraldehyde 3-phosphate in the cytosol. Fructose-bisphosphate aldolase (EC 4.1.2.13), encoded by SEED_fig_666_1450_peg_1995.
- Dihydroxyacetone phosphate <=> Glyceraldehyde 3-phosphate in the cytosol. Triose-phosphate isomerase (EC 5.3.1.1), encoded by SEED_fig_666_1450_peg_63.
- Glyceraldehyde 3-phosphate + NAD+ + Phosphate <=> 3-Phospho-D-glyceroyl phosphate + H+ + NADH in the cytosol. Glyceraldehyde-3-phosphate dehydrogenase (EC 1.2.1.59), encoded by SEED_fig_666_1450_peg_2460 or SEED_fig_666_1450_peg_4760.
- 3-Phospho-D-glycerate + ATP <=> 3-Phospho-D-glyceroyl phosphate + ADP in the cytosol. Phosphoglycerate kinase (EC 2.7.2.3), encoded by SEED_fig_666_1450_peg_1994.
- D-Fructose 1,6-bisphosphate + H2O => D-Fructose 6-phosphate + Phosphate in the cytosol. Fructose-bisphosphatase (EC 3.1.3.11), encoded by SEED_fig_666_1450_peg_196 or SEED_fig_666_1450_peg_68.
- D-Glucose 6-phosphate <=> D-Fructose 6-phosphate in the cytosol. Glucose-6-phosphate isomerase (EC 5.3.1.9), encoded by SEED_fig_666_1450_peg_4590.
- NAD+ + Dihydrolipolprotein => H+ + NADH + Lipoylprotein in the cytosol. Glycine-cleavage complex (EC 1.8.1.4), encoded by SEED_fig_666_1450_peg_92.
- D-Glycerate 2-phosphate <=> 3-Phospho-D-glycerate in the cytosol. Phosphoglycerate mutase (EC 5.4.2.12), encoded by SEED_fig_666_1450_peg_1109 or SEED_fig_666_1450_peg_4972.
- D-Glucose 6-phosphate + H2O => D-Glucose + Phosphate in the cytosol. Glucose-6-phosphate phosphatase (EC 3.1.3.9), encoded by SEED_fig_666_1450_peg_714.
- ATP + D-Glucose => ADP + D-Glucose 6-phosphate + H+ in the cytosol. Hexokinase (D-glucose:ATP) (EC 2.7.1.2), encoded by SEED_fig_666_1450_peg_2373 or SEED_fig_666_1450_peg_2555.
- Glycogen => Branching glycogen in the cytosol. 1,4-alpha-glucan branching enzyme (glycogen -> bglycogen) (EC 2.4.1.18), encoded by SEED_fig_666_1450_peg_660.
- Branching glycogen + Phosphate => D-Glucose 1-phosphate in the cytosol. Glycogen phosphorylase (EC 2.4.1.1), encoded by SEED_fig_666_1450_peg_662.
- ATP + D-Glucose 1-phosphate + H+ => ADPglucose + Diphosphate in the cytosol. Glucose-1-phosphate adenylyltransferase (EC 2.7.7.27), encoded by SEED_fig_666_1450_peg_2649 or SEED_fig_666_1450_peg_627.
- ADPglucose => ADP + Glycogen + H+ in the cytosol. Glycogen synthase (ADPGlc) (EC 2.4.1.21), encoded by SEED_fig_666_1450_peg_1069 or SEED_fig_666_1450_peg_2650.
- Glycogen + Phosphate => D-Glucose 1-phosphate in the cytosol. Glycogen phosphorylase, encoded by SEED_fig_666_1450_peg_660 or SEED_fig_666_1450_peg_662.
- Branching glycogen => Glycogen in the cytosol. Glycogen debranching enzyme (bglycogen -> glycogen) (EC 2.4.1.18), encoded by SEED_fig_666_1450_peg_686.

Subsystem: Glycolysis / Gluconeogenesis